Urea cycle in Brochothrix thermosphacta DSM 20171 = FSL F6-1036
Subsystem of AGORA 1.03 Brochothrix thermosphacta DSM 20171 = FSL F6-1036, a genome-scale metabolic model of Brochothrix thermosphacta DSM 20171 = FSL F6-1036. It holds 7 reactions and 6 genes.

- Acetyl-CoA + L-glutamate(1-) -> N-acetyl-L-glutamate(2-) + CoA + H+ in the cytosol. N-acetylglutamate synthase (EC 2.3.1.1), encoded by g.240107.CDS.508.
- N(2)-acetyl-L-ornithine + H2O <-> acetate + Ornithine in the cytosol. Acetylornithine deacetylase, reversible, encoded by g.240107.CDS.255.
- L-citrulline + H2O + 2 H+ <-> CO2 + Ammonium + Ornithine in the cytosol. L Citrulline N5 carbamoyldihydrolase, encoded by g.240107.CDS.2208.
- Carbamoyl phosphate + Ornithine <-> L-citrulline + H+ + phosphate in the cytosol. ornithine carbamoyltransferase (EC 2.1.3.3), encoded by g.240107.CDS.1150.
- H+ + Ornithine -> CO2 + Putrescine in the cytosol. Ornithine Decarboxylase (EC 4.1.1.17), encoded by g.240107.CDS.1322.
- 2-acetamido-5-oxopentanoate + NADP+ + phosphate <-> N-acetyl-L-gamma-glutamyl phosphate(3-) + H+ + NADPH in the cytosol. N-acetyl-g-glutamyl-phosphate reductase (EC 1.2.1.38), encoded by g.240107.CDS.339.
- L-Glutamate 5-semialdehyde -> 1-Pyrroline-5-carboxylate + H2O + H+ in the cytosol. L-Glutamate 5-Semialdehyde Dehydratase (Spontaneous), encoded by unknown gene.